Gut microbiome atlas model msp_0802: Methane metabolism
Organism: Bacteroidales bacterium H3 (metagenomic species pangenome msp_0802)
4 reactions.
The model file names no subsystems; reactions are grouped by the subsystem or pathway that their identifiers have in BiGG, VMH, KEGG or MetaCyc, so a group may be only a fragment of its pathway.

1. rxn07849, EC 1.2.99.5
   H2O + Formylmethanofuran <-> Formate + Methanofuran  (cytosol)

2. ATP:D-fructose-6-phosphate 1-phosphotransferase (rxn00545), EC 2.7.1.11
   ATP + D-fructose-6-phosphate -> ADP + D-fructose-1,6-bisphosphate  (cytosol)

3. D-Fructose-1,6-bisphosphate 1-phosphohydrolase (rxn00549), EC 3.1.3.11
   H2O + D-fructose-1,6-bisphosphate -> Phosphate + H+ + D-fructose-6-phosphate  (cytosol)

4. D-Fructose-1,6-bisphosphate D-glyceraldehyde-3-phosphate-lyase (rxn00786), EC 4.1.2.13
   D-fructose-1,6-bisphosphate <-> Glycerone-phosphate + Glyceraldehyde3-phosphate  (cytosol)